One subsystem of UTI89 (PaulineGHG/aucomana), a genome-scale metabolic model of an organism or community that the file does not name: 8 reactions and 5 genes.

1. acetoacetyl-[acyl-carrier protein] reductase
   an acetoacetyl-[acp] + NADPH + H+ → a (3R)-3-hydroxybutanoyl-[acp] + NADP+  (cytosol)
   Genes: UTI89_C1218

2. (3R)-3-hydroxybutanoyl-[acyl-carrier-protein] hydratase
   a (3R)-3-hydroxybutanoyl-[acp] → H2O + a (2E)-but-2-enoyl-[acp]  (cytosol)
   Genes: UTI89_C1019

3. 3-oxo-hexanoyl-[acyl-carrier protein] synthase
   a butanoyl-[acp] + a malonyl-[acp] + H+ → CO2 + a 3-oxohexanoyl-[acp] + a soluble [acyl-carrier protein]  (cytosol)
   Genes: (UTI89_C1216) or (UTI89_C1221) or (UTI89_C2608)

4. 3-hydroxyhexanoyl-[acyl-carrier protein] reductase
   a 3-oxohexanoyl-[acp] + NADPH + H+ → a (3R)-3-hydroxyhexanoyl-[acp] + NADP+  (cytosol)
   Genes: UTI89_C1218

5. 3-hydroxydecanoyl-[acyl-carrier-protein] dehydratase
   a (3R)-3-hydroxyhexanoyl-[acp] → a (2E)-hex-2-enoyl-[acp] + H2O  (cytosol)
   Genes: UTI89_C1019

6. 3-oxo-octanoyl-[acyl-carrier protein] synthase
   a hexanoyl-[acp] + a malonyl-[acp] + H+ → a 3-oxooctanoyl-[acp] + CO2 + a soluble [acyl-carrier protein]  (cytosol)
   Genes: (UTI89_C1216) or (UTI89_C1221) or (UTI89_C2608)

7. 3-oxo-octanoyl-[acyl-carrier protein] reductase
   a 3-oxooctanoyl-[acp] + H+ + NADPH → NADP+ + a (3R)-3-hydroxyoctanoyl-[acp]  (cytosol)
   Genes: UTI89_C1218

8. 3-hydroxydecanoyl-[acyl-carrier-protein] dehydratase
   a (3R)-3-hydroxyoctanoyl-[acp] → a (2E)-oct-2-enoyl-[acp] + H2O  (cytosol)
   Genes: UTI89_C1019

Subsystem: octanoyl-[acyl-carrier protein] biosynthesis (mitochondria, yeast)